Pathway: Integrated stress response (ISR) signaling pathway - Selenomonas sp. oral taxon 136
KEGG pathway selo04156
Organism: Selenomonas sp. oral taxon 136 (Prokaryotes > Bacteria > other Bacillota > Selenomonas)
The steps and any description are KEGG's general ones. This genome's genes are matched to them by orthology.
Class: Cellular Processes > Cell growth and death

Genes
- AXE86_03120: molecular chaperone HtpG [K04079]
- AXE86_00135: tRNA-Met [K14230]
- AXE86_02195: tRNA-Met [K14230]
- AXE86_02205: tRNA-Met [K14230]
- AXE86_02215: tRNA-Met [K14230]
- AXE86_03220: tRNA-Met [K14230]
- dnaK (AXE86_02080): molecular chaperone DnaK [K04043]
- groEL (AXE86_08550): molecular chaperone GroEL [K04077; EC 5.6.1.7]
